AGORA2 Acinetobacter baumannii NIPH 24: Tryptophan metabolism
Organism: Acinetobacter baumannii NIPH 24
11 reactions and 21 genes.

1. Acetyl Coenzyme A C-Acetyltransferase (ACACT1r), EC 2.3.1.9
   2 Acetyl-CoA <-> Acetoacetyl-CoA + CoA  (cytosol)
   Genes: (F996_RS12495 or F996_RS08200 or F996_RS21675 or F996_RS08155 or F996_RS14365) or (F996_RS13250 or F996_RS14365 or F996_RS12495 or F996_RS13445 or F996_RS08200 or F996_RS21675 or F996_RS08155 or F996_RS16215)

2. anthranilate synthase (ANS), EC 4.1.3.27
   chorismate + L-glutamine -> anthranilate + L-glutamate + H+ + Pyruvate  (cytosol)
   Genes: 1217646.3.1158_2.peg or 1217646.3.3334_1.peg

3. anthranilate phosphoribosyltransferase (ANPRT), EC 2.4.2.18
   anthranilate + 5-Phospho-alpha-D-ribose 1-diphosphate -> Diphosphate + N-(5-Phospho-D-ribosyl)anthranilate  (cytosol)
   Genes: 1217646.3.1155_5.peg

4. phosphoribosylanthranilate isomerase (PRAI), EC 5.3.1.24
   N-(5-Phospho-D-ribosyl)anthranilate <-> 1-(2-Carboxyphenylamino)-1-deoxy-D-ribulose 5-phosphate  (cytosol)
   Genes: 1217646.3.555_6.peg

5. indole-3-glycerol-phosphate synthase (IGPS), EC 4.1.1.48
   1-(2-Carboxyphenylamino)-1-deoxy-D-ribulose 5-phosphate + H+ -> C-(3-Indolyl)-glycerol 3-phosphate + CO2 + H2O  (cytosol)
   Genes: 1217646.3.1154_9.peg

6. tryptophan synthase (indoleglycerol phosphate) (TRPS1), EC 4.2.1.20
   C-(3-Indolyl)-glycerol 3-phosphate + L-serine -> Glyceraldehyde 3-phosphate + H2O + L-tryptophan  (cytosol)
   Genes: 1217646.3.556_11.peg or 1217646.3.562_10.peg

7. (1S,2R)-1-C-(indol-3-yl)glycerol 3-phosphate (TRPS3r), EC 4.2.1.20
   C-(3-Indolyl)-glycerol 3-phosphate <-> Glyceraldehyde 3-phosphate + Indole  (cytosol)
   Genes: F996_RS08055 and F996_RS08080

8. tryptophan synthase (indole) (TRPS2), EC 4.2.1.122, 4.2.1.20
   Indole + L-serine -> H2O + L-tryptophan  (cytosol)
   Genes: F996_RS08080 and F996_RS08055

9. anthranilate synthase 2 (ANS2), EC 4.1.3.27
   chorismate + Ammonium -> anthranilate + H2O + H+ + Pyruvate  (cytosol)
   Genes: F996_RS11010 and F996_RS21830

10. N-Formyl-L-Kynurenine Amidohydrolase (FKYNH), EC 3.5.1.9
   N-formyl-L-kynurenine + H2O -> L-kynurenine + Formate + H+  (cytosol)
   Genes: F996_RS12895

11. 3-Hydroxy-L-Kynurenine Hydrolase (HKYNH), EC 3.7.1.3
   H2O + 3-hydroxy-L-kynurenine -> 3-hydroxyanthranilate + L-alanine  (cytosol)
   Genes: F996_RS12885